AGORA2 Enterococcus faecium CRL1879: Arginine and proline metabolism
Organism: Enterococcus faecium CRL1879
13 reactions and 15 genes.

reaction | equation | compartment | EC | gene rule | PMID
5DOAN: 5-deoxyadenosine nuclosidase | 5-Deoxyadenosine + H2O -> 5-deoxyribose + Adenine | cytosol | - | - | -
AGMD: Agmantine deiminase | agmatinium(2+) + H2O -> N-Carbamoylputrescine + Ammonium | cytosol | 3.5.3.12 | I131_14885 or I131_14895 | -
ARGDA: Arginine deiminase | L-arginine + H2O -> L-citrulline + Ammonium | cytosol | 3.5.3.6 | I131_10635 | -
CBMKr: Carbamate kinase | ATP + CO2 + Ammonium <-> ADP + Carbamoyl phosphate + 2 H+ | cytosol | 2.7.2.2 | I131_10625 | -
EHGLAT: L-Erythro-4-Hydroxyglutamate:2-Oxoglutarate Aminotransferase | 2-Oxoglutarate + erythro-4-hydroxy-L-glutamate(1-) -> 4-hydroxy-2-oxoglutarate(2-) + L-glutamate | cytosol | 2.6.1.1 | I131_06380 or I131_13545 or I131_10925 | -
DDPGA: 2-dehydro-3-deoxy-phosphogluconate aldolase | 4-hydroxy-2-oxoglutarate(2-) <-> glyoxylate + Pyruvate | cytosol | 4.1.2.14 | I131_05580 and (I131_11415 or I131_05580) | -
GLU5K: glutamate 5-kinase | ATP + L-glutamate -> ADP + L-Glutamate 5-phosphate | cytosol | 2.7.2.11 | 1295527.3.2521.peg | -
G5SDr: Glutamate-5-semialdehyde dehydrogenase, reversible | L-Glutamate 5-phosphate + H+ + NADPH <-> L-Glutamate 5-semialdehyde + NADP+ + phosphate | cytosol | 1.2.1.41 | 1295527.3.2522.peg | -
ORNTAC: ornithine transacetylase | N(2)-acetyl-L-ornithine + L-glutamate <-> N-acetyl-L-glutamate(2-) + Ornithine | cytosol | 2.3.1.35 | 1295527.3.1751_17.peg | -
ORNCD: ornithine cyclodeaminase | Ornithine -> Ammonium + L-proline | cytosol | 4.3.1.12 | 1295527.3.1773.peg | -
P5CRyr: L-ProlineNADP+ 5-oxidoreductase | NADP+ + L-proline <-> 1-Pyrroline-5-carboxylate + 2 H+ + NADPH | cytosol | 1.5.1.2 | I131_02330 | -
PRO1x: L-ProlineNAD+ 5-Oxidoreductase | NAD+ + L-proline -> 1-Pyrroline-5-carboxylate + 2 H+ + NADH | cytosol | 1.5.1.2, 1.5.99.8 | I131_02330 | -
MTAN: methylthioadenosine nucleosidase | 5-Methylthioadenosine + H2O -> 5-Methylthio-D-ribose + Adenine | cytosol | 3.2.2.16 | I131_13605 and I131_13605 | -